AGORA2 Escherichia coli 2875150: Bile acid metabolism
Organism: Escherichia coli 2875150
6 reactions and 2 genes.

reaction | equation | compartment | EC | gene rule | PMID
7-alpha-hydroxysteroid dehydrogenase | Cholate + Nicotinamide adenine dinucleotide <-> 3alpha,12alpha-Dihydroxy-7-oxo-5beta-cholanate + proton + Nicotinamide adenine dinucleotide - reduced | cytosol | - | - | -
7-alpha hydroxysteroid dehydrogenase, NAD+ dependent, cholate specific, periplasmatic | Cholate [periplasm] + Nicotinamide adenine dinucleotide [cytosol] <-> 3alpha,12alpha-Dihydroxy-7-oxo-5beta-cholanate [periplasm] + proton [cytosol] + Nicotinamide adenine dinucleotide - reduced [cytosol] | several | - | - | -
7-alpha hydroxysteroid dehydrogenase, NAD+ dependent, chenodeoxycholate specific, periplasmatic | chenodeoxycholate [periplasm] + Nicotinamide adenine dinucleotide [cytosol] <-> 7-Dehydrochenodeoxycholate [periplasm] + proton [cytosol] + Nicotinamide adenine dinucleotide - reduced [cytosol] | several | - | - | -
Glycodeoxycholate hydrolysis by bile salt hydrolase (EC 3.5.1.24), periplasmatic | Glycodeoxycholic Acid + Water -> deoxycholic acid + Glycine + proton | periplasm | - | - | -
rxn03289 | 3alpha,7alpha,12alpha,24-Tetrahydroxy-5beta-cholestanoyl-CoA + Nicotinamide adenine dinucleotide <-> 3alpha,7alpha,12alpha-trihydroxy-24-oxo-5beta-cholestan-26-oyl-CoA(4-) + proton + Nicotinamide adenine dinucleotide - reduced | cytosol | - | EC2875150_RS10165 or EC2875150_RS03085 | -
Taurodeoxycholate hydrolysis by bile salt hydrolase (EC 3.5.1.24), periplasmatic | Water + Taurodeoxycholic acid -> deoxycholic acid + Taurine | periplasm | - | - | -